Microbial metabolism in diverse environments - Seriola lalandi dorsalis (Yellowtail amberjack) (part 2 of 2)
KEGG pathway slal01120
Organism: Seriola lalandi dorsalis (Yellowtail amberjack) (Eukaryotes > Animals > Fishes > other Teleostei)
Genes are placed on KEGG's reference pathway by orthology. The organism may not use every step.

Further reactions
L-Glutamate <=> 4-Aminobutanoate. L-Glutamate <=> 4-Aminobutanoate + CO2 (R00261, EC 4.1.1.15). Catalysed by glutamate decarboxylase: 111646408, gad1 (111653051), gad1b (111666548), gad2 (111673653).
4-Aminobutanoate <=> Succinate semialdehyde. 4-Aminobutanoate + 2-Oxoglutarate <=> Succinate semialdehyde + L-Glutamate (R01648, EC 2.6.1.19). Catalysed by 4-aminobutyrate aminotransferase / (S)-3-amino-2-methylpropionate transaminase: abat (111647656).
L-Glutamate <=> L-Glutamyl-tRNA(Glu). tRNA(Glu) + L-Glutamate + ATP <=> L-Glutamyl-tRNA(Glu) + Diphosphate + AMP (R05578, EC 6.1.1.17). Catalysed by glutamyl-tRNA synthetase: ears2 (111655540); bifunctional glutamyl/prolyl-tRNA synthetase: eprs1 (111672319).
5-Aminolevulinate <=> Porphobilinogen. 2 5-Aminolevulinate <=> Porphobilinogen + 2 H2O (R00036, EC 4.2.1.24). Catalysed by porphobilinogen synthase: alad (111650110).
Porphobilinogen <=> Hydroxymethylbilane. 4 Porphobilinogen + H2O <=> Hydroxymethylbilane + 4 Ammonia (R00084, EC 2.5.1.61). Catalysed by hydroxymethylbilane synthase: hmbs (111671346).
Hydroxymethylbilane <=> Uroporphyrinogen III. Hydroxymethylbilane <=> Uroporphyrinogen III + H2O (R03165, EC 4.2.1.75). Catalysed by uroporphyrinogen-III synthase: uros (111655233), 111667826.
Isocitrate <=> 2-Oxoglutarate. Isocitrate + NAD+ <=> 2-Oxoglutarate + CO2 + NADH + H+ (R00709, EC 1.1.1.41). Catalysed by isocitrate dehydrogenase (NAD+): 111644168, 111650732, 111664213, idh3a (111666976), idh3g (111670824), idh3b (111670958).
3-Phospho-D-glycerate <=> 3-Phosphonooxypyruvate. 3-Phospho-D-glycerate + NAD+ <=> 3-Phosphonooxypyruvate + NADH + H+ (R01513, EC 1.1.1.95). Catalysed by D-3-phosphoglycerate dehydrogenase / 2-oxoglutarate reductase: phgdh (111653052).
D-Ribose 5-phosphate <=> 5-Phospho-alpha-D-ribose 1-diphosphate. ATP + D-Ribose 5-phosphate <=> AMP + 5-Phospho-alpha-D-ribose 1-diphosphate (R01049, EC 2.7.6.1). Catalysed by ribose-phosphate pyrophosphokinase: prps1b (111652070), prps2 (111665346).
L-Pipecolate <=> (S)-2,3,4,5-Tetrahydropyridine-2-carboxylate. L-Pipecolate + Oxygen <=> (S)-2,3,4,5-Tetrahydropyridine-2-carboxylate + Hydrogen peroxide (R02204, EC 1.5.3.7). Catalysed by sarcosine oxidase / L-pipecolate oxidase: pipox (111671368).
L-2-Aminoadipate 6-semialdehyde <=> L-2-Aminoadipate. L-2-Aminoadipate 6-semialdehyde + NAD+ + H2O <=> L-2-Aminoadipate + NADH + H+ (R03102, EC 1.2.1.31). Catalysed by aldehyde dehydrogenase family 7 member A1: aldh7a1.
L-2-Aminoadipate 6-semialdehyde <=> L-2-Aminoadipate. L-2-Aminoadipate 6-semialdehyde + NADP+ + H2O <=> L-2-Aminoadipate + NADPH + H+ (R03103, EC 1.2.1.31). Catalysed by aldehyde dehydrogenase family 7 member A1: aldh7a1.
L-Serine <=> 5,10-Methylenetetrahydromethanopterin. L-Serine + 5,6,7,8-Tetrahydromethanopterin <=> 5,10-Methylenetetrahydromethanopterin + Glycine + H2O (R09099, EC 2.1.2.1). Catalysed by glycine hydroxymethyltransferase: shmt1, shmt2, 111670587.
2-Phospho-D-glycerate <=> 3-Phospho-D-glycerate (R01518, EC 5.4.2.11). Catalysed by 2,3-bisphosphoglycerate-dependent phosphoglycerate mutase: pgam2 (111648856), 111654699, pgam1b (111659047); bisphosphoglycerate/phosphoglycerate mutase: bpgm (111651502).
alpha-D-Glucose 6-phosphate <=> beta-D-Fructose 6-phosphate (R02740, EC 5.3.1.9). Catalysed by glucose-6-phosphate isomerase: gpib.
Homogentisate <=> 4-Maleylacetoacetate. Homogentisate + Oxygen <=> 4-Maleylacetoacetate (R02519, EC 1.13.11.5). Catalysed by homogentisate 1,2-dioxygenase: hgd (111662906).
4-Maleylacetoacetate <=> 4-Fumarylacetoacetate (R03181, EC 5.2.1.2). Catalysed by maleylacetoacetate isomerase: gstz1 (111663165).
3-Fumarylpyruvate <=> Fumarate + Pyruvate. 3-Fumarylpyruvate + H2O <=> Fumarate + Pyruvate (R01085, EC 3.7.1.5). Catalysed by acylpyruvate hydrolase: fahd1 (111667557).
Gentisate aldehyde <=> 2,5-Dihydroxybenzoate. 2,5-Dihydroxybenzoate + Hydrogen peroxide <=> Gentisate aldehyde + Oxygen + H2O (R02657, EC 1.2.3.1). Catalysed by aldehyde oxidase: aox6 (111670357).
S-(Hydroxymethyl)glutathione <=> S-Formylglutathione. S-(Hydroxymethyl)glutathione + NAD+ <=> S-Formylglutathione + NADH + H+ (R06983, EC 1.1.1.284). Catalysed by S-(hydroxymethyl)glutathione dehydrogenase / alcohol dehydrogenase: 111648304, 111648311, 111656171, 111670218, 111670219, 111670221, 111670222.
S-Formylglutathione <=> Formate. S-Formylglutathione + H2O <=> Formate + Glutathione (R00527, EC 3.1.2.12). Catalysed by S-formylglutathione hydrolase: esd (111659532).
5-Methyltetrahydrofolate <=> 5,10-Methylenetetrahydrofolate. 5-Methyltetrahydrofolate + NADP+ <=> 5,10-Methylenetetrahydrofolate + NADPH + H+ (R01224, EC 1.5.1.53). Catalysed by methylenetetrahydrofolate reductase (NADPH): mthfr (111658836).
D-Gluconic acid <=> 6-Phospho-D-gluconate. ATP + D-Gluconic acid <=> ADP + 6-Phospho-D-gluconate (R01737, EC 2.7.1.12). Catalysed by gluconokinase: idnk (111660884).
Xanthine <=> Urate. Xanthine + NAD+ + H2O <=> Urate + NADH + H+ (R02103, EC 1.17.1.4). Catalysed by xanthine dehydrogenase/oxidase: xdh (111646897).
Urate <=> 5-Hydroxyisourate. Urate + Oxygen + H2O <=> 5-Hydroxyisourate + Hydrogen peroxide (R02106, EC 1.7.3.3). Catalysed by urate oxidase: uox (111658501).
5-Hydroxyisourate <=> 5-Hydroxy-2-oxo-4-ureido-2,5-dihydro-1H-imidazole-5-carboxylate. 5-Hydroxyisourate + H2O <=> 5-Hydroxy-2-oxo-4-ureido-2,5-dihydro-1H-imidazole-5-carboxylate (R06601, EC 3.5.2.17). Catalysed by 5-hydroxyisourate hydrolase: uraha (111646284), 111647392.
(S)-Allantoin <=> Allantoate. (S)-Allantoin + H2O <=> Allantoate (R02425, EC 3.5.2.5). Catalysed by allantoinase: 111669609.
Allantoate <=> (S)-Ureidoglycolate + Urea. Allantoate + H2O <=> (S)-Ureidoglycolate + Urea (R02422, EC 3.5.3.4). Catalysed by allantoicase: allc (111645208).
Ammonia <=> L-Glutamine. ATP + L-Glutamate + Ammonia <=> ADP + Orthophosphate + L-Glutamine (R00253, EC 6.3.1.2). Catalysed by glutamine synthetase: 111650123, 111653534, glulb (111662623).
1,3,7-Trimethyluric acid <=> 3,6,8-Trimethylallantoin. 1,3,7-Trimethyluric acid + Oxygen + 2 H2O <=> 3,6,8-Trimethylallantoin + CO2 + Hydrogen peroxide (R07981, EC 1.7.3.3). Catalysed by urate oxidase: uox.
3'-Phosphoadenylyl sulfate <=> Adenylyl sulfate. 3'-Phosphoadenylyl sulfate + H2O <=> Adenylyl sulfate + Orthophosphate (R00508, EC 3.1.3.7). Catalysed by 3'(2'), 5'-bisphosphate nucleotidase: bpnt1 (111661497), 111662091; Golgi-resident PAP phosphatase: bpnt2 (111648396).
Sulfite <=> Sulfate. Sulfite + Oxygen + H2O <=> Sulfate + Hydrogen peroxide (R00533, EC 1.8.3.1). Catalysed by sulfite oxidase: suox (111667832).
Hydrogen sulfide <=> S-Sulfanylglutathione. Hydrogen sulfide + Glutathione + Quinone <=> S-Sulfanylglutathione + Hydroquinone (R11929, EC 1.8.5.8). Catalysed by eukaryotic sulfide quinone oxidoreductase: sqor (111658550).
S-Sulfanylglutathione <=> Sulfite. S-Sulfanylglutathione + Oxygen + H2O <=> Glutathione + Sulfite (R08678, EC 1.13.11.18). Catalysed by sulfur dioxygenase: ethe1 (111654733).
Methanethiol <=> Hydrogen sulfide. Methanethiol + Oxygen + H2O <=> Hydrogen sulfide + Formaldehyde + Hydrogen peroxide (R01851, EC 1.8.3.4). Catalysed by methanethiol oxidase: selenbp1 (111644696).
Thiosulfate <=> Sulfite. Thiosulfate + Cyanide ion <=> Sulfite + Thiocyanate (R01931, EC 2.8.1.1). Catalysed by thiosulfate/3-mercaptopyruvate sulfurtransferase: mpst (111646367), 111646368.
Carbamoyl phosphate <=> Ammonia + CO2. 2 ATP + Ammonia + CO2 + H2O <=> 2 ADP + Orthophosphate + Carbamoyl phosphate (R00149, EC 6.3.4.16). Catalysed by carbamoyl-phosphate synthase (ammonia): cps1 (111662716).
D-Glucose 1-phosphate <=> UDP-glucose. UTP + D-Glucose 1-phosphate <=> Diphosphate + UDP-glucose (R00289, EC 2.7.7.9). Catalysed by UTP--glucose-1-phosphate uridylyltransferase: 111658340, ugp2b (111662018).
UDP-glucose <=> UDP-glucuronate. UDP-glucose + H2O + 2 NAD+ <=> UDP-glucuronate + 2 NADH + 2 H+ (R00286, EC 1.1.1.22). Catalysed by UDPglucose 6-dehydrogenase: ugdh (111664069).
O-Phospho-L-serine <=> L-Serine. O-Phospho-L-serine + H2O <=> L-Serine + Orthophosphate (R00582, EC 3.1.3.3). Catalysed by phosphoserine phosphatase: psph (111650937).
Ethanol <=> Acetaldehyde. Ethanol + NADP+ <=> Acetaldehyde + NADPH + H+ (R00746, EC 1.1.1.2). Catalysed by alcohol dehydrogenase (NADP+): akr1a1a (111660303), akr1a1b (111671969).
Ethanol <=> Acetaldehyde. Ethanol + NAD+ <=> Acetaldehyde + NADH + H+ (R00754, EC 1.1.1.1). Catalysed by S-(hydroxymethyl)glutathione dehydrogenase / alcohol dehydrogenase: 111648304, 111648311, 111656171, 111670218, 111670219, 111670221, 111670222.
D-Fructose <=> D-Fructose 1-phosphate. ATP + D-Fructose <=> ADP + D-Fructose 1-phosphate (R00866, EC 2.7.1.3). Catalysed by ketohexokinase: 111649710, khk (111657341).
D-Fructose 1-phosphate <=> Glycerone phosphate. D-Fructose 1-phosphate <=> Glycerone phosphate + D-Glyceraldehyde (R02568, EC 4.1.2.13). Catalysed by fructose-bisphosphate aldolase, class I: aldob, 111647261, 111653854, aldoab, aldocb, 111667230.
alpha-D-Glucose <=> beta-D-Glucose (R01602, EC 5.1.3.3). Catalysed by aldose 1-epimerase: galm (111669554).
D-Glucono-1,5-lactone <=> D-Gluconic acid. D-Glucono-1,5-lactone + H2O <=> D-Gluconic acid (R01519, EC 3.1.1.17). Catalysed by gluconolactonase: rgn (111669701).
beta-D-Glucose <=> beta-D-Glucose 6-phosphate. ATP + beta-D-Glucose <=> ADP + beta-D-Glucose 6-phosphate (R01600, EC 2.7.1.1, 2.7.1.2). Catalysed by hexokinase: 111645929, hk1 (111645930), hk2 (111648003), 111656093, 111665631; glucokinase: gck (111654902).
beta-D-Glucose <=> beta-D-Glucose 6-phosphate. beta-D-Glucose + ADP <=> beta-D-Glucose 6-phosphate + AMP (R09086, EC 2.7.1.147). Catalysed by ADP-dependent glucokinase: adpgk (111650379), adpgk2 (111668843).
alpha-D-Glucose <=> alpha-D-Glucose 6-phosphate. ATP + alpha-D-Glucose <=> ADP + alpha-D-Glucose 6-phosphate (R01786, EC 2.7.1.1, 2.7.1.2). Catalysed by hexokinase: 111645929, hk1, hk2, 111656093, 111665631; glucokinase: gck.
alpha-D-Glucose <=> alpha-D-Glucose 6-phosphate. alpha-D-Glucose + ADP <=> alpha-D-Glucose 6-phosphate + AMP (R09085, EC 2.7.1.147). Catalysed by ADP-dependent glucokinase: adpgk, adpgk2.
D-Glucose 1-phosphate <=> alpha-D-Glucose 6-phosphate (R00959, EC 5.4.2.2). Catalysed by phosphoglucomutase: pgm1 (111645342), 111670518; phosphoglucomutase / phosphopentomutase: pgm2 (111664103).
Butanoyl-CoA <=> Crotonoyl-CoA. Butanoyl-CoA + FAD <=> FADH2 + Crotonoyl-CoA (R01175, EC 1.3.8.1). Catalysed by butyryl-CoA dehydrogenase: acads (111664707).
Benzoyl phosphate <=> Benzoate. Benzoyl phosphate + H2O <=> Benzoate + Orthophosphate (R01421, EC 3.6.1.7). Catalysed by acylphosphatase: 111650507, 111651854, acyp1 (111663181).
D-Glucuronate <=> D-Glucuronate 1-phosphate. ATP + D-Glucuronate <=> ADP + D-Glucuronate 1-phosphate (R01476, EC 2.7.1.43). Catalysed by glucuronokinase: gkup (111671343).
Pyridoxal <=> 4-Pyridoxate. Pyridoxal + Oxygen + H2O <=> 4-Pyridoxate + Hydrogen peroxide (R01709, EC 1.2.3.1). Catalysed by aldehyde oxidase: aox6.
Pyridoxamine <=> Pyridoxal. Pyridoxamine + H2O + Oxygen <=> Pyridoxal + Ammonia + Hydrogen peroxide (R01710, EC 1.4.3.5). Catalysed by pyridoxamine 5'-phosphate oxidase: pnpo (111655394), 111666452.
Pyridoxine <=> Pyridoxal. Pyridoxine + Oxygen <=> Pyridoxal + Hydrogen peroxide (R01711, EC 1.4.3.5). Catalysed by pyridoxamine 5'-phosphate oxidase: pnpo, 111666452.
L-Threonine <=> Glycine. L-Threonine <=> Glycine + Acetaldehyde (R00751, EC 4.1.2.48). Catalysed by threonine aldolase: tha1 (111673531).
(S)-Lactate <=> Pyruvate. (S)-Lactate + NAD+ <=> Pyruvate + NADH + H+ (R00703, EC 1.1.1.27). Catalysed by L-lactate dehydrogenase: ldha (111661806), ldhba (111664237), ldhbb (111670844).
epsilon-Caprolactone <=> 6-Hydroxyhexanoic acid. epsilon-Caprolactone + H2O <=> 6-Hydroxyhexanoic acid (R03751, EC 3.1.1.17). Catalysed by gluconolactonase: rgn.
6-Hydroxyhexanoic acid <=> Adipate semialdehyde. 6-Hydroxyhexanoic acid + NADP+ <=> Adipate semialdehyde + NADPH + H+ (R05231, EC 1.1.1.2). Catalysed by alcohol dehydrogenase (NADP+): akr1a1a, akr1a1b.
3-Hydroxy-3-(4-methylpent-3-en-1-yl)glutaryl-CoA <=> 7-Methyl-3-oxo-6-octenoyl-CoA. 3-Hydroxy-3-(4-methylpent-3-en-1-yl)glutaryl-CoA <=> 7-Methyl-3-oxo-6-octenoyl-CoA + Acetate (R08090, EC 4.1.3.4). Catalysed by hydroxymethylglutaryl-CoA lyase: hmgcl (111650078), hmgcll1 (111656676).
3-Hydroxy-5-methylhex-4-enoyl-CoA <=> 5-Methyl-3-oxo-4-hexenoyl-CoA. 3-Hydroxy-5-methylhex-4-enoyl-CoA + NAD+ <=> 5-Methyl-3-oxo-4-hexenoyl-CoA + NADH + H+ (R08094, EC 1.1.1.35). Catalysed by 3-hydroxyacyl-CoA dehydrogenase: hadh.
O-Phospho-L-serine <=> 3-Phosphonooxypyruvate. O-Phospho-L-serine + 2-Oxoglutarate <=> 3-Phosphonooxypyruvate + L-Glutamate (R04173, EC 2.6.1.52). Catalysed by phosphoserine aminotransferase: psat1 (111644612).
Protoanemonin <=> cis-Acetylacrylate. Protoanemonin + H2O <=> cis-Acetylacrylate (R05510, EC 3.1.1.45). Catalysed by carboxymethylenebutenolidase: cmbl (111662993).
cis-4-Carboxymethylenebut-2-en-4-olide <=> 2-Maleylacetate. cis-4-Carboxymethylenebut-2-en-4-olide + H2O <=> 2-Maleylacetate (R03893, EC 3.1.1.45). Catalysed by carboxymethylenebutenolidase: cmbl.
Chloroacetaldehyde <=> Chloroacetic acid. Chloroacetaldehyde + NAD+ + H2O <=> Chloroacetic acid + NADH + H+ (R05286, EC 1.2.1.3). Catalysed by aldehyde dehydrogenase (NAD+): aldh3a2b, aldh16a1, aldh2, 111665465, 111665468.
trans-3-Chloro-2-propene-1-ol <=> trans-3-Chloroallyl aldehyde. trans-3-Chloro-2-propene-1-ol + NAD+ <=> trans-3-Chloroallyl aldehyde + NADH + H+ (R05233, EC 1.1.1.1). Catalysed by S-(hydroxymethyl)glutathione dehydrogenase / alcohol dehydrogenase: 111648304, 111648311, 111656171, 111670218, 111670219, 111670221, 111670222.
trans-3-Chloroallyl aldehyde <=> trans-3-Chloroacrylic acid. trans-3-Chloroallyl aldehyde + H2O <=> trans-3-Chloroacrylic acid + 2 H+ (R05237, EC 1.2.1.3). Catalysed by aldehyde dehydrogenase (NAD+): aldh3a2b, aldh16a1, aldh2, 111665465, 111665468.
cis-3-Chloro-2-propene-1-ol <=> cis-3-Chloroallyl aldehyde. cis-3-Chloro-2-propene-1-ol + NAD+ <=> cis-3-Chloroallyl aldehyde + NADH + H+ (R05234, EC 1.1.1.1). Catalysed by S-(hydroxymethyl)glutathione dehydrogenase / alcohol dehydrogenase: 111648304, 111648311, 111656171, 111670218, 111670219, 111670221, 111670222.
cis-3-Chloroallyl aldehyde <=> cis-3-Chloroacrylic acid. cis-3-Chloroallyl aldehyde + H2O <=> cis-3-Chloroacrylic acid + 2 H+ (R05238, EC 1.2.1.3). Catalysed by aldehyde dehydrogenase (NAD+): aldh3a2b, aldh16a1, aldh2, 111665465, 111665468.
Phenylacetaldehyde <=> Phenylacetic acid. Phenylacetaldehyde + NAD+ + H2O <=> Phenylacetic acid + NADH + H+ (R02536, EC 1.2.1.5). Catalysed by aldehyde dehydrogenase (NAD(P)+): aldh3b4, aldh3b1.
Phenylacetaldehyde <=> Phenylacetic acid. Phenylacetaldehyde + NADP+ + H2O <=> Phenylacetic acid + NADPH + H+ (R02537, EC 1.2.1.5). Catalysed by aldehyde dehydrogenase (NAD(P)+): aldh3b4, aldh3b1.
cis-2-Chloro-4-carboxymethylenebut-2-en-1,4-olide <=> 2-Chloromaleylacetate. cis-2-Chloro-4-carboxymethylenebut-2-en-1,4-olide + H2O <=> 2-Chloromaleylacetate (R05511, EC 3.1.1.45). Catalysed by carboxymethylenebutenolidase: cmbl.
trans-4-Carboxymethylenebut-2-en-4-olide <=> 2-Maleylacetate. trans-4-Carboxymethylenebut-2-en-4-olide + H2O <=> 2-Maleylacetate (R06838, EC 3.1.1.45). Catalysed by carboxymethylenebutenolidase: cmbl.
2,5-Dichloro-carboxymethylenebut-2-en-4-olide <=> 2,5-Dichloro-4-oxohex-2-enedioate. 2,5-Dichloro-carboxymethylenebut-2-en-4-olide + H2O <=> 2,5-Dichloro-4-oxohex-2-enedioate (R06835, EC 3.1.1.45). Catalysed by carboxymethylenebutenolidase: cmbl.
1-Hydroxymethylnaphthalene <=> 1-Naphthaldehyde. 1-Hydroxymethylnaphthalene + NAD+ <=> 1-Naphthaldehyde + NADH + H+ (R06917, EC 1.1.1.1). Catalysed by S-(hydroxymethyl)glutathione dehydrogenase / alcohol dehydrogenase: 111648304, 111648311, 111656171, 111670218, 111670219, 111670221, 111670222.
(2-Naphthyl)methanol <=> 2-Naphthaldehyde. (2-Naphthyl)methanol + NAD+ <=> 2-Naphthaldehyde + NADH + H+ (R06927, EC 1.1.1.1). Catalysed by S-(hydroxymethyl)glutathione dehydrogenase / alcohol dehydrogenase: 111648304, 111648311, 111656171, 111670218, 111670219, 111670221, 111670222.
2,4-Diamino-6-nitrotoluene <=> 4-Acetamido-2-amino-6-nitrotoluene. 2,4-Diamino-6-nitrotoluene + Acetyl-CoA <=> 4-Acetamido-2-amino-6-nitrotoluene + CoA (R08036, EC 2.3.1.5). Catalysed by arylamine N-acetyltransferase: 111672246, 111672358.
Citronellyl-CoA <=> Geranoyl-CoA. Citronellyl-CoA + Acceptor <=> Geranoyl-CoA + Reduced acceptor (R08089, EC 1.3.99.-). Catalysed by citronellyl-CoA dehydrogenase: 111656907.
5-Fluoromuconolactone <=> 2-Maleylacetate. 5-Fluoromuconolactone + H2O <=> 2-Maleylacetate + Hydrofluoric acid (R08120, EC 3.1.1.45). Catalysed by carboxymethylenebutenolidase: cmbl.
4-Fluoromuconolactone <=> 2-Maleylacetate. 4-Fluoromuconolactone + H2O <=> 2-Maleylacetate + Hydrofluoric acid (R08121, EC 3.1.1.45). Catalysed by carboxymethylenebutenolidase: cmbl.
L-Fucose <=> L-Fucono-1,5-lactone. L-Fucose + NAD+ <=> L-Fucono-1,5-lactone + NADH + H+ (R08926, EC 1.1.1.122). Catalysed by D-threo-aldose 1-dehydrogenase: hsd17b14 (111660520).
L-Fuconate <=> 2-Dehydro-3-deoxy-L-fuconate. L-Fuconate <=> 2-Dehydro-3-deoxy-L-fuconate + H2O (R03688, EC 4.2.1.68). Catalysed by L-fuconate dehydratase: 111646784, 111665149.
2,3,5-Trichlorodienelactone <=> 2,3,5-Trichloromaleylacetate. 2,3,5-Trichlorodienelactone + H2O <=> 2,3,5-Trichloromaleylacetate (R09136, EC 3.1.1.45). Catalysed by carboxymethylenebutenolidase: cmbl.
3-Chloro-2-methyldienelactone <=> 3-Chloro-2-methylmaleylacetate. 3-Chloro-2-methyldienelactone + H2O <=> 3-Chloro-2-methylmaleylacetate (R09220, EC 3.1.1.45). Catalysed by carboxymethylenebutenolidase: cmbl.
2-Chloro-5-methyl-cis-dienelactone <=> 2-Chloro-5-methylmaleylacetate. 2-Chloro-5-methyl-cis-dienelactone + H2O <=> 2-Chloro-5-methylmaleylacetate (R09222, EC 3.1.1.45). Catalysed by carboxymethylenebutenolidase: cmbl.

Other genes on the map
amacr (111656814): alpha-methylacyl-CoA racemase [K01796; EC 5.1.99.4]
fuom (111658176): fucose mutarotase [K02431; EC 5.1.3.29]
pdhx (111671251): dihydrolipoamide dehydrogenase-binding protein of pyruvate dehydrogenase complex [K13997]

Modules complete in this genome
Pentose phosphate pathway (Pentose phosphate cycle) (M00004)
Pentose phosphate pathway, oxidative phase, glucose-6P => ribulose-5P (M00006)
Pentose phosphate pathway, non-oxidative phase, fructose-6P => ribose-5P (M00007)
